387661.0 (lanl/friendlyNets): Arginine and proline metabolism
Organism: Parabacteroides johnsonii
16 reactions and 12 genes.
The model file names no subsystems; reactions are grouped by the subsystem or pathway that their identifiers have in BiGG, VMH, KEGG or MetaCyc, so a group may be only a fragment of its pathway.

reaction | equation | compartment | EC | gene rule | PMID
carbamoyl-phosphate:N2-succinyl-L-ornithine carbamoyltransferase | Carbamoylphosphate + N2-Succinyl-L-ornithine + H+ -> N-Succinyl-L-citrulline + Phosphate | cytosol | 2.1.3.11 | UEA90855.1 | -
L-arginine carboxy-lyase (agmatine-forming) | L-Arginine + H+ -> Agmatine + CO2 | cytosol | 4.1.1.19 | UEA89164.1 | -
Agmatine iminohydrolase | H2O + Agmatine -> NH3 + N-Carbamoylputrescine | cytosol | 3.5.3.12 | UEA92284.1 | -
N-Carbamoylputrescine amidohydrolase | N-Carbamoylputrescine + H2O + 2 H+ -> CO2 + NH3 + Putrescine | cytosol | 3.5.1.53 | UEA92283.1 | -
carboxyspermidine:NADP+ oxidoreductase | NADPH + H+ + Putrescine + L-Aspartate4-semialdehyde <-> H2O + NADP + (2S)-2-amino-5-[(3-aminopropyl)amino]pentanoate | cytosol | 1.5.1.-, 1.5.1.43 | UEA91398.1 | -
carboxyspermidine carboxy-lyase (spermidine-forming) | (2S)-2-amino-5-[(3-aminopropyl)amino]pentanoate + H+ -> CO2 + Spermidine | cytosol | 4.1.1.-, 4.1.1.96 | UEA92107.1 | -
L-Arginine amidinohydrolase | H2O + L-Arginine -> Ornithine + Urea | cytosol | 3.5.3.1 | UEA90960.1 | -
Carbamoyl-phosphate:L-ornithine carbamoyltransferase | Ornithine + Carbamoylphosphate -> Phosphate + H+ + Citrulline | cytosol | 2.1.3.3 | - | -
L-Proline:NADP+ 5-oxidoreductase | NADP + L-Proline <-> 1-Pyrroline-5-carboxylate + NADPH + 2 H+ | cytosol | 1.5.1.2 | UEA90864.1 | -
L-Proline:NAD+ 5-oxidoreductase | NAD + L-Proline <-> NADH + 2 H+ + 1-Pyrroline-5-carboxylate | cytosol | 1.5.1.2 | UEA90864.1 | -
N-acetyl-L-glutamate-5-semialdehyde:NADP+ 5-oxidoreductase (phosphrylating) | n-acetylglutamyl-phosphate + NADPH + H+ -> 2-Acetamido-5-oxopentanoate + NADP + Phosphate | cytosol | 1.2.1.38 | UEA90871.1 | -
ATP:L-glutamate 5-phosphotransferase | ATP + L-Glutamate -> L-Glutamyl 5-phosphate + ADP | cytosol | 2.7.2.11 | UEA90858.1 | -
L-glutamate-5-semialdehyde:NADP+ 5-oxidoreductase (phosphorylating) | NADPH + H+ + L-Glutamyl 5-phosphate -> L-Glutamate5-semialdehyde + NADP + Phosphate | cytosol | 1.2.1.41 | UEA90856.1 | -
L-Glutamate 5-semialdehyde:NAD+ oxidoreductase | H2O + NAD + L-Glutamate5-semialdehyde -> NADH + L-Glutamate + 2 H+ | cytosol | 1.2.1.88, 1.5.1.12 | UEA90862.1 | -
L-Ornithine:2-oxo-acid aminotransferase | L-Glutamate + L-Glutamate5-semialdehyde -> 2-Oxoglutarate + Ornithine | cytosol | 2.6.1.13 | - | -
L-glutamate 5-semialdehyde dehydratase (spontaneous) | L-Glutamate5-semialdehyde -> H2O + H+ + 1-Pyrroline-5-carboxylate | cytosol | - | - | -

Genes: UEA90858.1, UEA90855.1, UEA89164.1, UEA90960.1, UEA90864.1, UEA92283.1, UEA90856.1, UEA90871.1, UEA90862.1, UEA92284.1, UEA92107.1, UEA91398.1